Cardiolipin Biosynthesis CL(i-14:0/17:0/20:0/21:0) (SMP0237448)

Organism: Homo sapiens
Category: Metabolite Pathway / Metabolic

Reactions among these elements
1. Dihydroxyacetone phosphate + NADH => Glycerol 3-phosphate + NAD; catalyst: Glycerol-3-phosphate dehydrogenase [NAD(+)], cytoplasmic (GPD1)
2. Isotetradecanoyl-CoA + Glycerol 3-phosphate => Coenzyme A + LysoPA(i-14:0/0:0); catalyst: Glycerol-3-phosphate acyltransferase (GPAM)

Proteins
Glycerol-3-phosphate dehydrogenase [NAD(+)], cytoplasmic (GPD1, P21695); 1-Acyl-sn-glycerol-3-phosphate acyltransferase epsilon (AGPAT5, Q9NUQ2); Phosphatidate cytidylyltransferase 2 (CDS2, O95674); CDP-diacylglycerol--glycerol-3-phosphate 3-phosphatidyltransferase, mitochondrial (PGS1, Q32NB8); Phosphatidylglycerophosphatase and protein-tyrosine phosphatase 1 (PTPMT1, Q8WUK0); Cardiolipin synthase (CRLS1, Q9UJA2); Glycerol-3-phosphate acyltransferase

Genes in the diagram
GPAM

Metabolites
Coenzyme A; Cytidine monophosphate; Cytidine triphosphate; Dihydroxyacetone phosphate; Glycerol 3-phosphate; Heptadecanoyl-CoA; Hydrogen Ion; Isotetradecanoyl-CoA; LysoPA(i-14:0/0:0); NAD; NADH; PG(16:0/16:0); Phosphate; Pyrophosphate; Water

Description
Cardiolipin (CL) is an important component of the inner mitochondrial membrane where it constitutes about 20% of the total lipid composition. It is essential for the optimal function of numerous enzymes that are involved in mitochondrial energy metabolism (Wikipedia). Cardiolipin biosynthesis occurs mainly in the mitochondria, but there also exists an alternative synthesis route for CDP-diacylglycerol that takes place in the endoplasmic reticulum. This second route may supplement this pathway. All membrane-localized enzymes are coloured dark green in the image. First, dihydroxyacetone phosphate (or glycerone phosphate) from glycolysis is used by the cytosolic enzyme glycerol-3-phosphate dehydrogenase [NAD(+)] to synthesize sn-glycerol 3-phosphate. Second, the mitochondrial outer membrane enzyme glycerol-3-phosphate acyltransferase esterifies an acyl-group to the sn-1 position of sn-glycerol 3-phosphate to form 1-acyl-sn-glycerol 3-phosphate (lysophosphatidic acid or LPA). Third, the enzyme 1-acyl-sn-glycerol-3-phosphate acyltransferase converts LPA into phosphatidic acid (PA or 1,2-diacyl-sn-glycerol 3-phosphate) by esterifying an acyl-group to the sn-2 position of the glycerol backbone. PA is then transferred to the inner mitochondrial membrane to continue cardiolipin synthesis. Fourth, magnesium-dependent phosphatidate cytidylyltransferase catalyzes the conversion of PA into CDP-diacylglycerol. Fifth, CDP-diacylglycerol--glycerol-3-phosphate 3-phosphatidyltransferase synthesizes phosphatidylglycerophosphate (PGP). Sixth, phosphatidylglycerophosphatase and protein-tyrosine phosphatase dephosphorylates PGP to form phosphatidylglycerol (PG). Last, cardiolipin synthase catalyzes the synthesis of cardiolipin by transferring a phosphatidyl group from a second CDP-diacylglycerol to PG. It requires a divalent metal cation cofactor.

References
PMID 16678169, PMID 21173190, PMID 22409430, PMID 18238778, PMID 16460752, PMID 24549054, PMID 7772607, PMID 14702039, PMID 17974005